Gut microbiome atlas model msp_0163: Cysteine and methionine metabolism
Organism: Firmicutes bacterium CAG:227 (metagenomic species pangenome msp_0163)
33 reactions.
The model file names no subsystems; reactions are grouped by the subsystem or pathway that their identifiers have in BiGG, VMH, KEGG or MetaCyc, so a group may be only a fragment of its pathway.

1. serine O-acetyltransferase (rxn00423), EC 2.3.1.30
   Acetyl-CoA + L-Serine -> CoA + O-Acetyl-L-serine  (cytosol)

2. O3-Acetyl-L-serine acetate-lyase (adding hydrogen sulfide) (rxn00649), EC 2.5.1.47, 2.5.1.65, 4.2.99.8
   H2S + O-Acetyl-L-serine -> Acetate + H+ + L-Cysteine  (cytosol)

3. L-Cysteine L-homocysteine-lyase (deaminating) (rxn00566), EC 4.1.99.1, 4.4.1.1, 4.4.1.8
   H2O + L-Cysteine -> NH3 + Pyruvate + H2S  (cytosol)

4. L-Cystine Lysteine-lyase (deaminating) (rxn01735), EC 4.4.1.1, 4.4.1.8
   H2O + L-Cystine <-> NH3 + Pyruvate + Thiocysteine  (cytosol)

5. O-Acetyl-L-homoserine acetate-lyase (adding methanethiol) (rxn00952), EC 2.5.1.49, 4.2.99.8, 4.2.99.10
   H2S + O-Acetyl-L-homoserine -> Acetate + H+ + Homocysteine  (cytosol)

6. 5-Methyltetrahydrofolate:L-homocysteine S-methyltransferase (rxn00693), EC 2.1.1.13, 2.1.1.14
   5-Methyltetrahydrofolate + Homocysteine -> L-Methionine + Tetrahydrofolate  (cytosol)

7. ATP:L-methione S-adenosyltransferase (rxn00126), EC 2.5.1.6
   H2O + ATP + L-Methionine <-> Phosphate + PPi + S-Adenosyl-L-methionine  (cytosol)

8. S-Adenosyl-L-methionine carboxy-lyase (rxn00127), EC 4.1.1.50
   S-Adenosyl-L-methionine + H+ -> CO2 + S-Adenosylmethioninamine  (cytosol)

9. S-Adenosylmethioninamine:putrescine 3-aminopropyltransferase (rxn01406), EC 2.5.1.16
   Putrescine + S-Adenosylmethioninamine -> H+ + 5-Methylthioadenosine + Spermidine  (cytosol)

10. Methylthioadenosine methylthioribohydrolase (rxn01021), EC 3.2.2.16, 3.2.2.9
   H2O + 5-Methylthioadenosine <-> Adenine + 5-Methylthio-D-ribose  (cytosol)

11. S-Adenosyl-L-homocysteine homocysteinylribohydrolase (rxn00143), EC 3.2.2.9
   H2O + S-Adenosyl-homocysteine <-> Adenine + S-Ribosylhomocysteine  (cytosol)

12. 5'-Methylthioadenosine:orthophosphate (rxn01022), EC 2.4.2.28
   Phosphate + H+ + 5-Methylthioadenosine <-> Adenine + methylthioribose-1-phosphate  (cytosol)

13. 5-Methylthio-5-deoxy-D-ribose-1-phosphate ketol-isomerase (rxn03057), EC 5.3.1.23
   methylthioribose-1-phosphate <-> methylthioribulose-1-phosphate  (cytosol)

14. S-Methyl-5-thio-D-ribulose-1-phosphate hydro-lyase (rxn05104), EC 4.2.1.109
   methylthioribulose-1-phosphate -> H2O + 2,3-diketo5-methylthio-1-phosphopentane  (cytosol)

15. 2,3-diketo-5-methylthiopentyl-1-phosphate enolase (rxn05105), EC 3.1.3.77
   2,3-diketo5-methylthio-1-phosphopentane <-> H+ + 2-Hydroxy-3-keto-5-methylthiopentenyl-1-phosphate  (cytosol)

16. 2-hydroxy-3-keto-5-methylthiopentenyl-1-phosphate phophatase (rxn05106), EC 3.1.3.77
   H2O + 2-Hydroxy-3-keto-5-methylthiopentenyl-1-phosphate -> Phosphate + H+ + 1,2-dihydroxy-3-keto-5-methylthiopentene  (cytosol)

17. 1,2-dihydroxy-5-(methylthio)pent-1-en-3-one:oxygen oxidoreductase (rxn05092), EC 1.13.11.54
   O2 + 1,2-dihydroxy-3-keto-5-methylthiopentene -> Formate + H+ + 4-methylthio 2-oxobutyrate  (cytosol)

18. 2-keto-4-methylthiobutyrate transamination (rxn05108), EC 2.6.1.5, 2.6.1.57
   L-Glutamate + 4-methylthio 2-oxobutyrate <-> 2-Oxoglutarate + L-Methionine  (cytosol)

19. L-Cysteine:2-oxoglutarate aminotransferase (rxn00647), EC 2.6.1.3, 2.6.1.1
   2-Oxoglutarate + L-Cysteine <-> L-Glutamate + Mercaptopyruvate  (cytosol)

20. L-Cysteate:2-oxoglutarate aminotransferase (rxn01757), EC 2.6.1.1
   2-Oxoglutarate + L-Cysteate <-> L-Glutamate + 3-Sulfopyruvate  (cytosol)

21. 3-Sulfino-L-alanine:2-oxoglutarate aminotransferase (rxn01906), EC 2.6.1.1
   L-Glutamate + 3-Sulfinopyruvate -> 2-Oxoglutarate + 3-Sulfinoalanine  (cytosol)

22. (R)-2-hydroxyacid:NAD+ oxidoreductase (rxn04934), EC 1.1.1.272
   NADH + H+ + 3-Sulfopyruvate -> NAD + (2R)-3-Sulfolactate  (cytosol)

23. 3-Mercaptolactate:NAD+ oxidoreductase (rxn02228), EC 1.1.1.27
   NADH + H+ + Mercaptopyruvate -> NAD + 3-Mercaptolactate  (cytosol)

24. 3-Mercaptopyruvate:cyanide sulfurtransferase (rxn02229), EC 2.8.1.2
   Sulfite + Mercaptopyruvate -> Pyruvate + H+ + H2S2O3  (cytosol)

25. O-Acetyl-L-homoserine acetate-lyase (adding methanethiol) (rxn06078), EC 2.5.1.49
   H2S2O3 + O-Acetyl-L-homoserine + trdrd -> Acetate + Sulfite + Homocysteine + trdox  (cytosol)

26. 5-Methyltetrahydropteroyltri-L-glutamate:L-homocysteine (rxn03052), EC 2.1.1.14
   5-Methyltetrahydropteroyltri-L-glutamate + Homocysteine -> L-Methionine + Tetrahydropteroyltri-L-glutamate  (cytosol)

27. L-Methionine methanethiol-lyase (deaminating) (rxn00456), EC 4.4.1.11
   H2O + L-Methionine <-> NH3 + 2-Oxobutyrate + MTTL  (cytosol)

28. S-Adenosylmethioninamine:putrescine 3-aminopropyltransferase (rxn02061), EC 2.5.1.16, 2.5.1.22
   Spermidine + S-Adenosylmethioninamine -> H+ + 5-Methylthioadenosine + Spermine  (cytosol)

29. S-Adenosyl-L-methionine:DNA (cytosine-5-)-methyltransferase (rxn06799), EC 2.1.1.37
   S-Adenosyl-L-methionine + DNA cytosine -> S-Adenosyl-homocysteine + H+ + DNA 5-methylcytosine  (cytosol)

30. L-Serine hydro-lyase (deaminating) (rxn00426), EC 4.3.1.17
   L-Serine <-> H2O + Dehydroalanine  (cytosol)

31. Acetyl-CoA:L-homoserine O-acetyltransferase (rxn01303), EC 2.3.1.31
   Acetyl-CoA + L-Homoserine -> CoA + O-Acetyl-L-homoserine  (cytosol)

32. Succinyl-CoA:L-homoserine O-succinyltransferase (rxn01304), EC 2.3.1.46
   Succinyl-CoA + L-Homoserine -> CoA + O-Succinyl-L-homoserine  (cytosol)

33. D-Cysteine sulfide-lyase (deaminating) (rxn01365), EC 4.4.1.15
   H2O + D-Cysteine -> NH3 + Pyruvate + H2S  (cytosol)